A KEGG organism pathway
Organism: Rickettsia rickettsii R (Prokaryotes > Bacteria > Alphaproteobacteria > Rickettsia)
The steps and any description are KEGG's general ones. This genome's genes are matched to them by orthology.

[Interactions and regulation (reference wiring, genes placed by orthology)]
- beta-Lactam antibiotics inhibits RRR_06360 [mrcA], RRR_04450 [mrdA], RRR_04460 [ftsI] and RRR_01680 [tolC].
- beta-Lactam antibiotics indirectly activates RRR_02900 [ampG]/RRR_03825 [ampG].

[Genes]
- RRR_02900: transporter [K08218]
- RRR_03825: transporter [K08218]
- RRR_01680: membrane protein [K12340]
- RRR_06360: peptidase [K05366; EC 2.4.99.28, 3.4.16.4]
- RRR_04450: penicillin-binding protein [K05515; EC 3.4.16.4]
- RRR_04460: penicillin-binding protein [K03587; EC 3.4.16.4]

The pathway described above: beta-Lactam resistance - Rickettsia rickettsii R
KEGG pathway rrr01501
Class: Human Diseases > Drug resistance: antimicrobial
